# Sulfur relay system - Blattabacterium sp. (Cryptocercus kyebangensis)
KEGG pathway blck04122
Organism: Blattabacterium sp. (Cryptocercus kyebangensis) (Prokaryotes > Bacteria > Bacteroidota > Blattabacterium)
The steps and any description are KEGG's general ones. This genome's genes are matched to them by orthology.
Class: Genetic Information Processing > Folding, sorting and degradation

Ubiquitin and ubiquitin-like proteins (Ubls) are signalling messengers that control many cellular functions, such as cell proliferation, apoptosis, and DNA repair. It is suggested that Ub-protein modification evolved from prokaryotic sulfurtransfer systems. Molybdenum cofactor (Moco) and thiamin are sulfur-containing cofactors whose biosynthesis includes a key sulfur transfer step that uses unique sulfur carrier proteins, MoaD and ThiS. Ubiquitin, MoaD, and ThiS are all structurally related proteins whose C-termini are activated through adenylation by homologous E1-like enzymes. s2T biosynthesis may share similar chemistry with Moco and thiamin synthesis. In Saccharomyces cerevisiae, Urm1 and Uba4 function as part of a ubl protein conjugation system, though they have sequence homology to bacterial sulfur-transfer enzymes and the ability to function in sulfur transfer.

Genes:
- DM815_00730: cysteine desulfurase [K04487; EC 2.8.1.7]
- DM815_02765: tRNA 2-thiouridine(34) synthase MnmA [K00566; EC 2.8.1.13]
